A KEGG organism pathway
Organism: Nocardioides sp. Arc9.136 (Prokaryotes > Bacteria > Actinomycetota > Nocardioides)
Projected from a reference pathway through KEGG orthologs, so not all of it need apply to this organism.
Only part of this genome's gene assignments is listed here.

Reactions:
  Propanoyl-CoA <=> Propenoyl-CoA. Propanoyl-CoA + Oxygen <=> Propenoyl-CoA + Hydrogen peroxide (R12356, EC 1.3.3.6). Catalysed by acyl-CoA oxidase: OSR43_02605.
  Propenoyl-CoA <=> 3-Hydroxypropionyl-CoA. 3-Hydroxypropionyl-CoA <=> Propenoyl-CoA + H2O (R03045, EC 4.2.1.17). Catalysed by enoyl-CoA hydratase: OSR43_13480, OSR43_15760; 3-hydroxyacyl-CoA dehydrogenase / enoyl-CoA hydratase / 3-hydroxybutyryl-CoA epimerase: OSR43_20540.
  beta-Alanine <=> 3-Oxopropanoate. beta-Alanine + 2-Oxoglutarate <=> 3-Oxopropanoate + L-Glutamate (R00908, EC 2.6.1.19). Catalysed by 4-aminobutyrate aminotransferase / (S)-3-amino-2-methylpropionate transaminase / 5-aminovalerate transaminase: gabT (OSR43_00710), gabT (OSR43_12930).
  beta-Alanine => Pantothenate. ATP + (R)-Pantoate + beta-Alanine <=> AMP + Diphosphate + Pantothenate (R02473, EC 6.3.2.1). Catalysed by pantoate--beta-alanine ligase: panC (OSR43_02715).
  3-Aminopropanal => beta-Alanine. 3-Aminopropanal + NAD+ + H2O <=> beta-Alanine + NADH + H+ (R00904, EC 1.2.1.3). Catalysed by aldehyde dehydrogenase (NAD+): OSR43_02455, OSR43_15415, OSR43_17390.
  4-Aminobutyraldehyde => 4-Aminobutanoate. 4-Aminobutyraldehyde + NAD+ + H2O <=> 4-Aminobutanoate + NADH + H+ (R02549, EC 1.2.1.3). Catalysed by aldehyde dehydrogenase (NAD+): OSR43_02455, OSR43_15415, OSR43_17390.

This pathway is beta-Alanine metabolism - Nocardioides sp. Arc9.136.
KEGG pathway nocr00410
Class: Metabolism > Metabolism of other amino acids
